One subsystem of ecModel (SysBioChalmers/EnzymeConstrained_humanModels), a genome-scale metabolic model of Homo sapiens: 3258 reactions and 332 genes (part 2 of 14).

- GSH [cytosol] + HCO3- [cytosol] + prostaglandin E3 [extracellular] → GSH [extracellular] + HCO3- [extracellular] + prostaglandin E3 [cytosol]. HMR_6234, encoded by SLCO2A1.
- GSH [extracellular] + HCO3- [extracellular] + prostaglandin F1alpha [cytosol] → GSH [cytosol] + HCO3- [cytosol] + prostaglandin F1alpha [extracellular]. (reversible), encoded by SLCO2A1.
- GSH [cytosol] + HCO3- [cytosol] + prostaglandin F1alpha [extracellular] → GSH [extracellular] + HCO3- [extracellular] + prostaglandin F1alpha [cytosol]. HMR_6235, encoded by SLCO2A1.
- GSH [extracellular] + HCO3- [extracellular] + prostaglandin F2alpha [cytosol] → GSH [cytosol] + HCO3- [cytosol] + prostaglandin F2alpha [extracellular]. (reversible), encoded by SLCO2A1.
- GSH [cytosol] + HCO3- [cytosol] + prostaglandin F2alpha [extracellular] → GSH [extracellular] + HCO3- [extracellular] + prostaglandin F2alpha [cytosol]. HMR_6236, encoded by SLCO2A1.
- GSH [extracellular] + HCO3- [extracellular] + prostaglandin F2beta [cytosol] → GSH [cytosol] + HCO3- [cytosol] + prostaglandin F2beta [extracellular]. (reversible), encoded by SLCO2A1.
- GSH [cytosol] + HCO3- [cytosol] + prostaglandin F2beta [extracellular] → GSH [extracellular] + HCO3- [extracellular] + prostaglandin F2beta [cytosol]. HMR_6237, encoded by SLCO2A1.
- GSH [extracellular] + HCO3- [extracellular] + prostaglandin G2 [cytosol] → GSH [cytosol] + HCO3- [cytosol] + prostaglandin G2 [extracellular]. (reversible), encoded by SLCO2A1.
- GSH [cytosol] + HCO3- [cytosol] + prostaglandin G2 [extracellular] → GSH [extracellular] + HCO3- [extracellular] + prostaglandin G2 [cytosol]. HMR_6238, encoded by SLCO2A1.
- GSH [extracellular] + HCO3- [extracellular] + prostaglandin H2 [cytosol] → GSH [cytosol] + HCO3- [cytosol] + prostaglandin H2 [extracellular]. (reversible), encoded by SLCO2A1.
- GSH [cytosol] + HCO3- [cytosol] + prostaglandin H2 [extracellular] → GSH [extracellular] + HCO3- [extracellular] + prostaglandin H2 [cytosol]. HMR_6239, encoded by SLCO2A1.
- GSH [extracellular] + HCO3- [extracellular] + prostaglandin I2 [cytosol] → GSH [cytosol] + HCO3- [cytosol] + prostaglandin I2 [extracellular]. (reversible), encoded by SLCO2A1.
- GSH [cytosol] + HCO3- [cytosol] + prostaglandin I2 [extracellular] → GSH [extracellular] + HCO3- [extracellular] + prostaglandin I2 [cytosol]. HMR_6240, encoded by SLCO2A1.
- 10-HETE [cytosol] + GSH [extracellular] + HCO3- [extracellular] → GSH [cytosol] + HCO3- [cytosol] + 10-HETE [extracellular]. Resistance-Nodulation-Cell Division (Rnd) Tcdb:2.A.60.1.2 (reversible), encoded by SLCO2A1.
- GSH [cytosol] + HCO3- [cytosol] + 10-HETE [extracellular] → 10-HETE [cytosol] + GSH [extracellular] + HCO3- [extracellular]. Resistance-Nodulation-Cell Division (Rnd) Tcdb:2.A.60.1.2, encoded by SLCO2A1.
- chloride [cytosol] + H+ [cytosol] + HCO3- [extracellular] + Na+ [extracellular] → chloride [extracellular] + H+ [extracellular] + HCO3- [cytosol] + Na+ [cytosol]. Bicarbonate Transport (HCl/ (Hcl/NaHCO3 Exchange), encoded by SLC4A8.
- 2 chloride [extracellular] + K+ [extracellular] + Na+ [extracellular] → 2 chloride [cytosol] + K+ [cytosol] + Na+ [cytosol]. HMR_4956, encoded by SLC12A2.
- chloride [cytosol] + K+ [cytosol] → chloride [extracellular] + K+ [extracellular]. HMR_5990, encoded by SLC12A4 or SLC12A6.
- chloride [extracellular] + 2 Na+ [extracellular] + taurine [extracellular] → chloride [cytosol] + 2 Na+ [cytosol] + taurine [cytosol]. HMR_5454, encoded by SLC6A6.
- taurine [cytosol] → taurine [peroxisome]. HMR_4986, encoded by SLC6A6.
- taurine [peroxisome] → taurine [cytosol]. (reversible), encoded by SLC6A6.
- Na+ [cytosol] + taurine [cytosol] → Na+ [peroxisome] + taurine [peroxisome]. HMR_5452, encoded by SLC6A6.
- Na+ [peroxisome] + taurine [peroxisome] → Na+ [cytosol] + taurine [cytosol]. (reversible), encoded by SLC6A6.
- chloride [extracellular] + glycine [extracellular] + 2 Na+ [extracellular] → chloride [cytosol] + glycine [cytosol] + 2 Na+ [cytosol]. HMR_5455, encoded by SLC6A9 or SLC6A14.
- glycine [cytosol] + serine [extracellular] → glycine [extracellular] + serine [cytosol]. HMR_5460, encoded by SLC7A5 or SLC3A2.
- glycine [extracellular] → glycine [cytosol]. HMR_5076, encoded by SLC7A2 or SLC7A5 or SLC36A1 or SLC7A1 or SLC43A1 or SLC43A2.
- glycine [cytosol] + methionine [extracellular] → glycine [extracellular] + methionine [cytosol]. HMR_5461, encoded by SLC7A5.
- glycine [extracellular] + Na+ [extracellular] → glycine [cytosol] + Na+ [cytosol]. HMR_5320, encoded by SLC38A1 or SLC38A2 or SLC6A14.
- glycine [cytosol] + tryptophan [extracellular] → glycine [extracellular] + tryptophan [cytosol]. HMR_5462, encoded by SLC7A5.
- alanine [cytosol] + glycine [extracellular] → alanine [extracellular] + glycine [cytosol]. HMR_5458, encoded by SLC7A5 or SLC3A2.
- alanine [extracellular] → alanine [cytosol]. HMR_5077, encoded by SLC7A2 or SLC7A5 or SLC36A1 or SLC7A1 or SLC43A1 or SLC43A2.
- alanine [cytosol] + glutamine [extracellular] → alanine [extracellular] + glutamine [cytosol]. HMR_5473, encoded by SLC7A5 or SLC3A2.
- alanine [extracellular] + Na+ [extracellular] → alanine [cytosol] + Na+ [cytosol]. HMR_5305, encoded by SLC7A2 or SLC1A5 or SLC38A1 or SLC1A4 or SLC38A2 or SLC7A1 or SLC6A14.
- alanine [cytosol] + serine [extracellular] → alanine [extracellular] + serine [cytosol]. HMR_5474, encoded by SLC7A5.
- alanine [extracellular] + glycine [cytosol] + Na+ [extracellular] → alanine [cytosol] + glycine [extracellular] + Na+ [cytosol]. HMR_5602, encoded by SLC7A6 or SLC7A5.
- alanine [cytosol] + methionine [extracellular] → alanine [extracellular] + methionine [cytosol]. HMR_5475, encoded by SLC7A5.
- alanine [extracellular] + glutamine [cytosol] + Na+ [extracellular] → alanine [cytosol] + glutamine [extracellular] + Na+ [cytosol]. HMR_5603, encoded by SLC7A6 or SLC1A5.
- alanine [cytosol] + tryptophan [extracellular] → alanine [extracellular] + tryptophan [cytosol]. HMR_5476, encoded by SLC7A5.
- alanine [extracellular] + Na+ [extracellular] + serine [cytosol] → alanine [cytosol] + Na+ [cytosol] + serine [extracellular]. HMR_5604, encoded by SLC7A6 or SLC1A5 or SLC1A4.
- alanine [cytosol] + phenylalanine [extracellular] → alanine [extracellular] + phenylalanine [cytosol]. HMR_5477, encoded by SLC7A5.
- alanine [extracellular] + methionine [cytosol] + Na+ [extracellular] → alanine [cytosol] + methionine [extracellular] + Na+ [cytosol]. HMR_5605, encoded by SLC7A6 or SLC7A5.
- alanine [cytosol] + tyrosine [extracellular] → alanine [extracellular] + tyrosine [cytosol]. HMR_5478, encoded by SLC7A5.
- alanine [extracellular] + Na+ [extracellular] + tryptophan [cytosol] → alanine [cytosol] + Na+ [cytosol] + tryptophan [extracellular]. HMR_5606, encoded by SLC7A6 or SLC7A5.
- alanine [cytosol] + cysteine [extracellular] → alanine [extracellular] + cysteine [cytosol]. HMR_5479, encoded by SLC7A5.
- alanine [extracellular] + Na+ [extracellular] + phenylalanine [cytosol] → alanine [cytosol] + Na+ [cytosol] + phenylalanine [extracellular]. HMR_5607, encoded by SLC7A6 or SLC7A5.
- alanine [cytosol] + leucine [extracellular] → alanine [extracellular] + leucine [cytosol]. HMR_5480, encoded by SLC7A5.
- alanine [extracellular] + Na+ [extracellular] + tyrosine [cytosol] → alanine [cytosol] + Na+ [cytosol] + tyrosine [extracellular]. HMR_5608, encoded by SLC7A6 or SLC7A5.
- alanine [cytosol] + proline [extracellular] → alanine [extracellular] + proline [cytosol]. HMR_5481, encoded by SLC7A5.
- alanine [extracellular] + cysteine [cytosol] + Na+ [extracellular] → alanine [cytosol] + cysteine [extracellular] + Na+ [cytosol]. HMR_5609, encoded by SLC7A6 or SLC1A5 or SLC1A4.
- alanine [cytosol] + asparagine [extracellular] → alanine [extracellular] + asparagine [cytosol]. HMR_5482, encoded by SLC7A5.
- alanine [extracellular] + leucine [cytosol] + Na+ [extracellular] → alanine [cytosol] + leucine [extracellular] + Na+ [cytosol]. HMR_5610, encoded by SLC7A6 or SLC7A5.
- alanine [cytosol] + valine [extracellular] → alanine [extracellular] + valine [cytosol]. HMR_5483, encoded by SLC7A5.
- alanine [extracellular] + Na+ [extracellular] + proline [cytosol] → alanine [cytosol] + Na+ [cytosol] + proline [extracellular]. HMR_5611, encoded by SLC7A6 or SLC7A5.
- alanine [cytosol] + threonine [extracellular] → alanine [extracellular] + threonine [cytosol]. HMR_5484, encoded by SLC7A5.
- alanine [extracellular] + asparagine [cytosol] + Na+ [extracellular] → alanine [cytosol] + asparagine [extracellular] + Na+ [cytosol]. HMR_5612, encoded by SLC7A6 or SLC1A5.
- alanine [cytosol] + homoserine [extracellular] → alanine [extracellular] + homoserine [cytosol]. HMR_5485, encoded by SLC7A5.
- alanine [extracellular] + Na+ [extracellular] + valine [cytosol] → alanine [cytosol] + Na+ [cytosol] + valine [extracellular]. HMR_5613, encoded by SLC7A6 or SLC7A5.
- alanine [cytosol] + isoleucine [extracellular] → alanine [extracellular] + isoleucine [cytosol]. HMR_5486, encoded by SLC7A5.
- alanine [extracellular] + Na+ [extracellular] + threonine [cytosol] → alanine [cytosol] + Na+ [cytosol] + threonine [extracellular]. HMR_5614, encoded by SLC7A6 or SLC1A5 or SLC1A4.
- alanine [cytosol] + glycine [extracellular] + Na+ [extracellular] → alanine [extracellular] + glycine [cytosol] + Na+ [cytosol]. HMR_5587, encoded by SLC7A6 or SLC7A5.
- alanine [extracellular] + homoserine [cytosol] + Na+ [extracellular] → alanine [cytosol] + homoserine [extracellular] + Na+ [cytosol]. HMR_5615, encoded by SLC7A6 or SLC7A5.
- alanine [cytosol] + glutamine [extracellular] + Na+ [extracellular] → alanine [extracellular] + glutamine [cytosol] + Na+ [cytosol]. HMR_5618, encoded by SLC7A6 or SLC1A5.
- alanine [extracellular] + isoleucine [cytosol] + Na+ [extracellular] → alanine [cytosol] + isoleucine [extracellular] + Na+ [cytosol]. HMR_5616, encoded by SLC7A6 or SLC7A5.
- alanine [cytosol] + Na+ [extracellular] + serine [extracellular] → alanine [extracellular] + Na+ [cytosol] + serine [cytosol]. HMR_5633, encoded by SLC7A6 or SLC1A5 or SLC1A4.
- alanine [extracellular] + lysine [cytosol] + Na+ [extracellular] → alanine [cytosol] + lysine [extracellular] + Na+ [cytosol]. HMR_5832, encoded by SLC7A6.
- alanine [cytosol] + methionine [extracellular] + Na+ [extracellular] → alanine [extracellular] + methionine [cytosol] + Na+ [cytosol]. HMR_5648, encoded by SLC7A6 or SLC7A5.
- alanine [extracellular] + arginine [cytosol] + Na+ [extracellular] → alanine [cytosol] + arginine [extracellular] + Na+ [cytosol]. HMR_5833, encoded by SLC7A6.
- alanine [cytosol] + Na+ [extracellular] + tryptophan [extracellular] → alanine [extracellular] + Na+ [cytosol] + tryptophan [cytosol]. HMR_5663, encoded by SLC7A6 or SLC7A5.
- alanine [extracellular] + Na+ [extracellular] + ornithine [cytosol] → alanine [cytosol] + Na+ [cytosol] + ornithine [extracellular]. HMR_5834, encoded by SLC7A6.
- alanine [cytosol] + Na+ [extracellular] + phenylalanine [extracellular] → alanine [extracellular] + Na+ [cytosol] + phenylalanine [cytosol]. HMR_5678, encoded by SLC7A6.
- alanine [extracellular] + histidine [cytosol] + Na+ [extracellular] → alanine [cytosol] + histidine [extracellular] + Na+ [cytosol]. HMR_5835, encoded by SLC7A6.
- alanine [cytosol] + Na+ [extracellular] + tyrosine [extracellular] → alanine [extracellular] + Na+ [cytosol] + tyrosine [cytosol]. HMR_5693, encoded by SLC7A6.
- alanine [extracellular] + citrulline [cytosol] + Na+ [extracellular] → alanine [cytosol] + citrulline [extracellular] + Na+ [cytosol]. HMR_5836, encoded by SLC7A6.
- alanine [cytosol] + cysteine [extracellular] + Na+ [extracellular] → alanine [extracellular] + cysteine [cytosol] + Na+ [cytosol]. HMR_5708, encoded by SLC7A6 or SLC1A5 or SLC1A4.
- alanine [extracellular] + H+ [extracellular] → alanine [cytosol] + H+ [cytosol]. HMR_6372, encoded by SLC36A1 or SLC36A4.
- alanine [cytosol] + leucine [extracellular] + Na+ [extracellular] → alanine [extracellular] + leucine [cytosol] + Na+ [cytosol]. HMR_5723, encoded by SLC7A6.
- alanine [extracellular] + chloride [extracellular] + 2 Na+ [extracellular] → alanine [cytosol] + chloride [cytosol] + 2 Na+ [cytosol]. HMR_9591, encoded by SLC6A9 or SLC6A14.
- alanine [cytosol] + Na+ [extracellular] + proline [extracellular] → alanine [extracellular] + Na+ [cytosol] + proline [cytosol]. HMR_5738, encoded by SLC7A6.
- alanine [extracellular] + arginine [cytosol] + H+ [extracellular] → alanine [cytosol] + arginine [extracellular] + H+ [cytosol]. Transport of Alanine by Y+Lat1 Or Y+Lat2 with Symporter of H, encoded by SLC7A6 and SLC3A2.
- alanine [cytosol] + asparagine [extracellular] + Na+ [extracellular] → alanine [extracellular] + asparagine [cytosol] + Na+ [cytosol]. HMR_5753, encoded by SLC7A6 or SLC1A5.
- alanine [extracellular] + Na+ [extracellular] + trans-4-hydroxy-L-proline [cytosol] → alanine [cytosol] + Na+ [cytosol] + trans-4-hydroxy-L-proline [extracellular]. Transport of Hydroxy-Proline, encoded by SLC1A4.
- alanine [cytosol] + Na+ [extracellular] + valine [extracellular] → alanine [extracellular] + Na+ [cytosol] + valine [cytosol]. HMR_5768, encoded by SLC7A6.
- alanine [extracellular] + glycine [cytosol] → alanine [cytosol] + glycine [extracellular]. (reversible), encoded by SLC7A5 or SLC3A2.
- alanine [cytosol] + Na+ [extracellular] + threonine [extracellular] → alanine [extracellular] + Na+ [cytosol] + threonine [cytosol]. HMR_5783, encoded by SLC7A6 or SLC1A5 or SLC1A4.
- alanine [extracellular] + glutamine [cytosol] → alanine [cytosol] + glutamine [extracellular]. (reversible), encoded by SLC7A5 or SLC3A2.
- alanine [cytosol] + homoserine [extracellular] + Na+ [extracellular] → alanine [extracellular] + homoserine [cytosol] + Na+ [cytosol]. HMR_5798, encoded by SLC7A6.
- alanine [extracellular] + serine [cytosol] → alanine [cytosol] + serine [extracellular]. (reversible), encoded by SLC7A5.
- alanine [cytosol] + isoleucine [extracellular] + Na+ [extracellular] → alanine [extracellular] + isoleucine [cytosol] + Na+ [cytosol]. HMR_5813, encoded by SLC7A6.
- alanine [extracellular] + methionine [cytosol] → alanine [cytosol] + methionine [extracellular]. (reversible), encoded by SLC7A5.
- alanine [cytosol] + H+ [cytosol] → alanine [lysosome] + H+ [lysosome]. L-Alanine Reversible Transport via Proton Symport, Lysosomal (reversible), encoded by SLC36A1.
- alanine [lysosome] → alanine [cytosol]. HMR_5064, encoded by SLC36A1.
- 2 alanine [cytosol] + 4.4803e-06 prot_Q96KP4 [extracellular] → H2O [cytosol] + D-Alanyl-D-Alanine [cytosol]. Hydrolysis of Alanylalanine (reversible) (No1), encoded by CNDP2.
- H2O [cytosol] + D-Alanyl-D-Alanine [cytosol] + 4.4803e-06 prot_Q96KP4 [extracellular] → 2 alanine [cytosol]. Hydrolysis of Alanylalanine (No1), encoded by CNDP2.
- alanine [lysosome] + H+ [lysosome] → alanine [cytosol] + H+ [cytosol]. L-Alanine Reversible Transport via Proton Symport, Lysosomal, encoded by SLC36A1.
- methionine [extracellular] + Na+ [extracellular] → methionine [cytosol] + Na+ [cytosol]. HMR_5324, encoded by SLC38A1 or SLC38A2 or SLC22A5 or SLC6A14.
- methionine [cytosol] → methionine [extracellular]. HMR_5073, encoded by SLC7A2 or SLC7A5 or SLC36A1 or SLC7A1 or SLC43A1 or SLC43A2.
- glutamine [cytosol] + methionine [extracellular] → glutamine [extracellular] + methionine [cytosol]. HMR_5488, encoded by SLC7A5.
- glutamine [extracellular] + Na+ [extracellular] → glutamine [cytosol] + Na+ [cytosol]. HMR_5308, encoded by SLC1A5 or SLC38A1 or SLC38A2 or SLC6A14.
- glutamine [cytosol] → glutamine [extracellular]. HMR_5078, encoded by SLC7A2 or SLC7A5 or SLC36A1 or SLC7A1 or SLC43A1 or SLC43A2.
- cysteine [cytosol] + glutamine [extracellular] → cysteine [extracellular] + glutamine [cytosol]. HMR_5492, encoded by SLC7A5 and SLC3A2.
- cysteine [extracellular] → cysteine [cytosol]. HMR_5084, encoded by SLC7A2 or SLC7A5 or SLC36A1 or SLC7A1 or SLC43A1 or SLC43A2.
- cysteine [cytosol] + glycine [extracellular] → cysteine [extracellular] + glycine [cytosol]. HMR_5465, encoded by SLC7A5.
- asparagine [cytosol] + cysteine [extracellular] → asparagine [extracellular] + cysteine [cytosol]. HMR_5552, encoded by SLC7A5.
- asparagine [extracellular] → asparagine [cytosol]. HMR_5088, encoded by SLC7A2 or SLC7A5 or SLC36A1 or SLC7A1 or SLC43A1 or SLC43A2.
- asparagine [cytosol] + glycine [extracellular] → asparagine [extracellular] + glycine [cytosol]. HMR_5468, encoded by SLC7A5.
- asparagine [extracellular] + Na+ [extracellular] → asparagine [cytosol] + Na+ [cytosol]. HMR_5311, encoded by SLC38A1 or SLC38A2 or SLC6A14.
- asparagine [cytosol] + glutamine [extracellular] → asparagine [extracellular] + glutamine [cytosol]. HMR_5495, encoded by SLC7A5.
- asparagine [extracellular] + glycine [cytosol] + Na+ [extracellular] → asparagine [cytosol] + glycine [extracellular] + Na+ [cytosol]. HMR_5752, encoded by SLC7A6.
- asparagine [cytosol] + serine [extracellular] → asparagine [extracellular] + serine [cytosol]. HMR_5507, encoded by SLC7A5.
- asparagine [extracellular] + glutamine [cytosol] + Na+ [extracellular] → asparagine [cytosol] + glutamine [extracellular] + Na+ [cytosol]. HMR_5754, encoded by SLC7A6 or SLC1A5.
- asparagine [cytosol] + methionine [extracellular] → asparagine [extracellular] + methionine [cytosol]. HMR_5518, encoded by SLC7A5.
- asparagine [extracellular] + Na+ [extracellular] + serine [cytosol] → asparagine [cytosol] + Na+ [cytosol] + serine [extracellular]. HMR_5755, encoded by SLC7A6 or SLC1A5.
- asparagine [cytosol] + tryptophan [extracellular] → asparagine [extracellular] + tryptophan [cytosol]. HMR_5528, encoded by SLC7A5 or ABCA1.
- asparagine [extracellular] + methionine [cytosol] + Na+ [extracellular] → asparagine [cytosol] + methionine [extracellular] + Na+ [cytosol]. HMR_5756, encoded by SLC7A6.
- asparagine [cytosol] + phenylalanine [extracellular] → asparagine [extracellular] + phenylalanine [cytosol]. HMR_5537, encoded by SLC7A5 or ABCA1.
- asparagine [extracellular] + Na+ [extracellular] + tryptophan [cytosol] → asparagine [cytosol] + Na+ [cytosol] + tryptophan [extracellular]. HMR_5757, encoded by SLC7A6.
- asparagine [cytosol] + tyrosine [extracellular] → asparagine [extracellular] + tyrosine [cytosol]. HMR_5545, encoded by SLC7A5.
- asparagine [extracellular] + Na+ [extracellular] + phenylalanine [cytosol] → asparagine [cytosol] + Na+ [cytosol] + phenylalanine [extracellular]. HMR_5758, encoded by SLC7A6.
- asparagine [cytosol] + leucine [extracellular] → asparagine [extracellular] + leucine [cytosol]. HMR_5558, encoded by SLC7A5.
- asparagine [extracellular] + Na+ [extracellular] + tyrosine [cytosol] → asparagine [cytosol] + Na+ [cytosol] + tyrosine [extracellular]. HMR_5759, encoded by SLC7A6.
- asparagine [cytosol] + proline [extracellular] → asparagine [extracellular] + proline [cytosol]. HMR_5563, encoded by SLC7A5.
- asparagine [extracellular] + cysteine [cytosol] + Na+ [extracellular] → asparagine [cytosol] + cysteine [extracellular] + Na+ [cytosol]. HMR_5760, encoded by SLC7A6 or SLC1A5.
- asparagine [cytosol] + valine [extracellular] → asparagine [extracellular] + valine [cytosol]. HMR_5568, encoded by SLC7A5.
- asparagine [extracellular] + leucine [cytosol] + Na+ [extracellular] → asparagine [cytosol] + leucine [extracellular] + Na+ [cytosol]. HMR_5761, encoded by SLC7A6.
- asparagine [cytosol] + threonine [extracellular] → asparagine [extracellular] + threonine [cytosol]. HMR_5569, encoded by SLC7A5.
- asparagine [extracellular] + Na+ [extracellular] + proline [cytosol] → asparagine [cytosol] + Na+ [cytosol] + proline [extracellular]. HMR_5762, encoded by SLC7A6.
- asparagine [cytosol] + homoserine [extracellular] → asparagine [extracellular] + homoserine [cytosol]. HMR_5570, encoded by SLC7A5.
- asparagine [extracellular] + Na+ [extracellular] + valine [cytosol] → asparagine [cytosol] + Na+ [cytosol] + valine [extracellular]. HMR_5763, encoded by SLC7A6.
- asparagine [cytosol] + isoleucine [extracellular] → asparagine [extracellular] + isoleucine [cytosol]. HMR_5571, encoded by SLC7A5.
- asparagine [extracellular] + Na+ [extracellular] + threonine [cytosol] → asparagine [cytosol] + Na+ [cytosol] + threonine [extracellular]. HMR_5764, encoded by SLC7A6 or SLC1A5.
- asparagine [cytosol] + glycine [extracellular] + Na+ [extracellular] → asparagine [extracellular] + glycine [cytosol] + Na+ [cytosol]. HMR_5597, encoded by SLC7A6 or SLC7A5.
- asparagine [extracellular] + homoserine [cytosol] + Na+ [extracellular] → asparagine [cytosol] + homoserine [extracellular] + Na+ [cytosol]. HMR_5765, encoded by SLC7A6.
- asparagine [cytosol] + glutamine [extracellular] + Na+ [extracellular] → asparagine [extracellular] + glutamine [cytosol] + Na+ [cytosol]. HMR_5627, encoded by SLC7A6 or SLC1A5.
- asparagine [extracellular] + isoleucine [cytosol] + Na+ [extracellular] → asparagine [cytosol] + isoleucine [extracellular] + Na+ [cytosol]. HMR_5766, encoded by SLC7A6.
- asparagine [cytosol] + Na+ [extracellular] + serine [extracellular] → asparagine [extracellular] + Na+ [cytosol] + serine [cytosol]. HMR_5642, encoded by SLC7A6 or SLC1A5.
- asparagine [extracellular] + lysine [cytosol] + Na+ [extracellular] → asparagine [cytosol] + lysine [extracellular] + Na+ [cytosol]. HMR_5882, encoded by SLC7A6.
- asparagine [cytosol] + methionine [extracellular] + Na+ [extracellular] → asparagine [extracellular] + methionine [cytosol] + Na+ [cytosol]. HMR_5657, encoded by SLC7A6 or SLC7A5.
- arginine [cytosol] + asparagine [extracellular] + Na+ [extracellular] → arginine [extracellular] + asparagine [cytosol] + Na+ [cytosol]. HMR_5883, encoded by SLC7A6.
- arginine [extracellular] → arginine [cytosol]. HMR_5068, encoded by SLC7A2 or SLC7A1.
- arginine [cytosol] + lysine [extracellular] → arginine [extracellular] + lysine [cytosol]. HMR_5578, encoded by SLC7A6 or SLC7A5 or SLC3A2.
- arginine [extracellular] + chloride [extracellular] + 2 Na+ [extracellular] → arginine [cytosol] + chloride [cytosol] + 2 Na+ [cytosol]. HMR_9592, encoded by SLC6A9 or SLC6A14.
- arginine [cytosol] + ornithine [extracellular] → arginine [extracellular] + ornithine [cytosol]. HMR_5582, encoded by SLC7A6 or SLC7A5.
- arginine [extracellular] + N1-acetylspermidine [cytosol] → arginine [cytosol] + N1-acetylspermidine [extracellular]. Transport by Y+Lat-2 into Extracellular Space, encoded by SLC7A6 and SLC3A2.
- arginine [cytosol] + histidine [extracellular] → arginine [extracellular] + histidine [cytosol]. HMR_5583, encoded by SLC7A6 or SLC7A5.
- arginine [extracellular] + lysine [cytosol] → arginine [cytosol] + lysine [extracellular]. (reversible), encoded by SLC7A6 or SLC7A5 or SLC3A2.
- arginine [cytosol] + citrulline [extracellular] → arginine [extracellular] + citrulline [cytosol]. HMR_5584, encoded by SLC7A6 or SLC7A5.
- arginine [extracellular] + ornithine [cytosol] → arginine [cytosol] + ornithine [extracellular]. (reversible), encoded by SLC7A6 or SLC7A5.
- arginine [cytosol] + glycine [extracellular] + Na+ [extracellular] → arginine [extracellular] + glycine [cytosol] + Na+ [cytosol]. HMR_5828, encoded by SLC7A6.
- arginine [extracellular] + histidine [cytosol] → arginine [cytosol] + histidine [extracellular]. (reversible), encoded by SLC7A6 or SLC7A5.
- arginine [cytosol] + glutamine [extracellular] + Na+ [extracellular] → arginine [extracellular] + glutamine [cytosol] + Na+ [cytosol]. HMR_5838, encoded by SLC7A6.
- arginine [extracellular] + citrulline [cytosol] → arginine [cytosol] + citrulline [extracellular]. (reversible), encoded by SLC7A6 or SLC7A5.
- arginine [cytosol] + Na+ [extracellular] + serine [extracellular] → arginine [extracellular] + Na+ [cytosol] + serine [cytosol]. HMR_5843, encoded by SLC7A6.
- serine [cytosol] + tryptophan [extracellular] → serine [extracellular] + tryptophan [cytosol]. HMR_5501, encoded by SLC7A5.
- serine [extracellular] → serine [cytosol]. HMR_5079, encoded by SLC7A2 or SLC7A5 or SLC36A1 or SLC7A1 or SLC43A1 or SLC43A2.
- serine [cytosol] + tyrosine [extracellular] → serine [extracellular] + tyrosine [cytosol]. HMR_5503, encoded by SLC7A5.
- glutamine [cytosol] + serine [extracellular] → glutamine [extracellular] + serine [cytosol]. HMR_5487, encoded by SLC7A5 or SLC3A2.
- glutamine [extracellular] + glycine [cytosol] + Na+ [extracellular] → glutamine [cytosol] + glycine [extracellular] + Na+ [cytosol]. HMR_5617, encoded by SLC7A6 or SLC7A5.
- glutamine [cytosol] + glycine [extracellular] → glutamine [extracellular] + glycine [cytosol]. HMR_5459, encoded by SLC7A5.
- glutamine [extracellular] + Na+ [extracellular] + serine [cytosol] → glutamine [cytosol] + Na+ [cytosol] + serine [extracellular]. HMR_5619, encoded by SLC7A6 or SLC1A5.
- glutamine [cytosol] + tryptophan [extracellular] → glutamine [extracellular] + tryptophan [cytosol]. HMR_5489, encoded by SLC7A5.
- glutamine [extracellular] + methionine [cytosol] + Na+ [extracellular] → glutamine [cytosol] + methionine [extracellular] + Na+ [cytosol]. HMR_5620, encoded by SLC7A6 or SLC7A5.
- glutamine [cytosol] + phenylalanine [extracellular] → glutamine [extracellular] + phenylalanine [cytosol]. HMR_5490, encoded by SLC7A5.
- glutamine [extracellular] + Na+ [extracellular] + tryptophan [cytosol] → glutamine [cytosol] + Na+ [cytosol] + tryptophan [extracellular]. HMR_5621, encoded by SLC7A6 or SLC7A5.
- glutamine [cytosol] + tyrosine [extracellular] → glutamine [extracellular] + tyrosine [cytosol]. HMR_5491, encoded by SLC7A5.
- glutamine [extracellular] + Na+ [extracellular] + phenylalanine [cytosol] → glutamine [cytosol] + Na+ [cytosol] + phenylalanine [extracellular]. HMR_5622, encoded by SLC7A6 or SLC7A5.
- glutamine [cytosol] + leucine [extracellular] → glutamine [extracellular] + leucine [cytosol]. HMR_5493, encoded by SLC7A5.
- glutamine [extracellular] + Na+ [extracellular] + tyrosine [cytosol] → glutamine [cytosol] + Na+ [cytosol] + tyrosine [extracellular]. HMR_5623, encoded by SLC7A6 or SLC7A5.
- glutamine [cytosol] + proline [extracellular] → glutamine [extracellular] + proline [cytosol]. HMR_5494, encoded by SLC7A5.
- cysteine [cytosol] + glutamine [extracellular] + Na+ [extracellular] → cysteine [extracellular] + glutamine [cytosol] + Na+ [cytosol]. HMR_5624, encoded by SLC7A6 or SLC1A5.
- cysteine [extracellular] + glycine [cytosol] + Na+ [extracellular] → cysteine [cytosol] + glycine [extracellular] + Na+ [cytosol]. HMR_5707, encoded by SLC7A6.
- cysteine [cytosol] + serine [extracellular] → cysteine [extracellular] + serine [cytosol]. HMR_5504, encoded by SLC7A5.
- cysteine [extracellular] + glutamine [cytosol] + Na+ [extracellular] → cysteine [cytosol] + glutamine [extracellular] + Na+ [cytosol]. HMR_5709, encoded by SLC7A6 or SLC1A5 or SLC1A4.
- cysteine [cytosol] + methionine [extracellular] → cysteine [extracellular] + methionine [cytosol]. HMR_5515, encoded by SLC7A5.
- cysteine [extracellular] + Na+ [extracellular] + serine [cytosol] → cysteine [cytosol] + Na+ [cytosol] + serine [extracellular]. HMR_5710, encoded by SLC7A6 or SLC1A5 or SLC1A4.
- cysteine [cytosol] + tryptophan [extracellular] → cysteine [extracellular] + tryptophan [cytosol]. HMR_5525, encoded by SLC7A5.
- cysteine [extracellular] + methionine [cytosol] + Na+ [extracellular] → cysteine [cytosol] + methionine [extracellular] + Na+ [cytosol]. HMR_5711, encoded by SLC7A6.
- cysteine [cytosol] + phenylalanine [extracellular] → cysteine [extracellular] + phenylalanine [cytosol]. HMR_5534, encoded by SLC7A5 or ABCA1.
- cysteine [extracellular] + Na+ [extracellular] + tryptophan [cytosol] → cysteine [cytosol] + Na+ [cytosol] + tryptophan [extracellular]. HMR_5712, encoded by SLC7A6.
- cysteine [cytosol] + tyrosine [extracellular] → cysteine [extracellular] + tyrosine [cytosol]. HMR_5542, encoded by SLC7A5.
- cysteine [extracellular] + Na+ [extracellular] + phenylalanine [cytosol] → cysteine [cytosol] + Na+ [cytosol] + phenylalanine [extracellular]. HMR_5713, encoded by SLC7A6.
- cysteine [cytosol] + proline [extracellular] → cysteine [extracellular] + proline [cytosol]. HMR_5551, encoded by SLC7A5.
- cysteine [extracellular] + Na+ [extracellular] + tyrosine [cytosol] → cysteine [cytosol] + Na+ [cytosol] + tyrosine [extracellular]. HMR_5714, encoded by SLC7A6.
- cysteine [cytosol] + valine [extracellular] → cysteine [extracellular] + valine [cytosol]. HMR_5553, encoded by SLC7A5.
- cysteine [extracellular] + leucine [cytosol] + Na+ [extracellular] → cysteine [cytosol] + leucine [extracellular] + Na+ [cytosol]. HMR_5715, encoded by SLC7A6.
- cysteine [cytosol] + threonine [extracellular] → cysteine [extracellular] + threonine [cytosol]. HMR_5554, encoded by SLC7A5.
- cysteine [extracellular] + Na+ [extracellular] + proline [cytosol] → cysteine [cytosol] + Na+ [cytosol] + proline [extracellular]. HMR_5716, encoded by SLC7A6.
- cysteine [cytosol] + homoserine [extracellular] → cysteine [extracellular] + homoserine [cytosol]. HMR_5555, encoded by SLC7A5.
- asparagine [cytosol] + cysteine [extracellular] + Na+ [extracellular] → asparagine [extracellular] + cysteine [cytosol] + Na+ [cytosol]. HMR_5717, encoded by SLC7A6 or SLC1A5 or SLC1A4.
- asparagine [extracellular] + Na+ [extracellular] + ornithine [cytosol] → asparagine [cytosol] + Na+ [cytosol] + ornithine [extracellular]. HMR_5884, encoded by SLC7A6.
- asparagine [cytosol] + Na+ [extracellular] + tryptophan [extracellular] → asparagine [extracellular] + Na+ [cytosol] + tryptophan [cytosol]. HMR_5672, encoded by SLC7A6 or SLC7A5.
- asparagine [extracellular] + histidine [cytosol] + Na+ [extracellular] → asparagine [cytosol] + histidine [extracellular] + Na+ [cytosol]. HMR_5885, encoded by SLC7A6.
- asparagine [cytosol] + Na+ [extracellular] + phenylalanine [extracellular] → asparagine [extracellular] + Na+ [cytosol] + phenylalanine [cytosol]. HMR_5687, encoded by SLC7A6.
- asparagine [extracellular] + citrulline [cytosol] + Na+ [extracellular] → asparagine [cytosol] + citrulline [extracellular] + Na+ [cytosol]. HMR_5886, encoded by SLC7A6.
- asparagine [cytosol] + Na+ [extracellular] + tyrosine [extracellular] → asparagine [extracellular] + Na+ [cytosol] + tyrosine [cytosol]. HMR_5702, encoded by SLC7A6.
- asparagine [extracellular] + H+ [cytosol] + Na+ [extracellular] → asparagine [cytosol] + H+ [extracellular] + Na+ [cytosol]. HMR_6382, encoded by SLC38A1 or SLC38A2 or SLC6A14.
- asparagine [cytosol] + leucine [extracellular] + Na+ [extracellular] → asparagine [extracellular] + leucine [cytosol] + Na+ [cytosol]. HMR_5732, encoded by SLC7A6.
- asparagine [extracellular] + glycine [cytosol] → asparagine [cytosol] + glycine [extracellular]. (reversible), encoded by SLC7A5.
- asparagine [cytosol] + Na+ [extracellular] + proline [extracellular] → asparagine [extracellular] + Na+ [cytosol] + proline [cytosol]. HMR_5747, encoded by SLC7A6.
- asparagine [extracellular] + glutamine [cytosol] → asparagine [cytosol] + glutamine [extracellular]. (reversible), encoded by SLC7A5.
- asparagine [cytosol] + Na+ [extracellular] + valine [extracellular] → asparagine [extracellular] + Na+ [cytosol] + valine [cytosol]. HMR_5778, encoded by SLC7A6.
- asparagine [extracellular] + serine [cytosol] → asparagine [cytosol] + serine [extracellular]. (reversible), encoded by SLC7A5.
- asparagine [cytosol] + Na+ [extracellular] + threonine [extracellular] → asparagine [extracellular] + Na+ [cytosol] + threonine [cytosol]. HMR_5793, encoded by SLC7A6 or SLC1A5.
- asparagine [extracellular] + methionine [cytosol] → asparagine [cytosol] + methionine [extracellular]. (reversible), encoded by SLC7A5.
- asparagine [cytosol] + homoserine [extracellular] + Na+ [extracellular] → asparagine [extracellular] + homoserine [cytosol] + Na+ [cytosol]. HMR_5808, encoded by SLC7A6.
- asparagine [extracellular] + tryptophan [cytosol] → asparagine [cytosol] + tryptophan [extracellular]. (reversible), encoded by SLC7A5 or ABCA1.
- asparagine [cytosol] + isoleucine [extracellular] + Na+ [extracellular] → asparagine [extracellular] + isoleucine [cytosol] + Na+ [cytosol]. HMR_5823, encoded by SLC7A6.
- asparagine [extracellular] + phenylalanine [cytosol] → asparagine [cytosol] + phenylalanine [extracellular]. (reversible), encoded by SLC7A5 or ABCA1.
- alanine [extracellular] + asparagine [cytosol] → alanine [cytosol] + asparagine [extracellular]. (reversible), encoded by SLC7A5.
- asparagine [extracellular] + tyrosine [cytosol] → asparagine [cytosol] + tyrosine [extracellular]. (reversible), encoded by SLC7A5.
- glycine [cytosol] + tyrosine [extracellular] → glycine [extracellular] + tyrosine [cytosol]. HMR_5464, encoded by SLC7A5.
- glutamine [cytosol] + glycine [extracellular] + Na+ [extracellular] → glutamine [extracellular] + glycine [cytosol] + Na+ [cytosol]. HMR_5588, encoded by SLC7A6 or SLC7A5.
- glutamine [extracellular] + leucine [cytosol] + Na+ [extracellular] → glutamine [cytosol] + leucine [extracellular] + Na+ [cytosol]. HMR_5625, encoded by SLC7A6 or SLC7A5.
- glutamine [cytosol] + valine [extracellular] → glutamine [extracellular] + valine [cytosol]. HMR_5496, encoded by SLC7A5.
- glutamine [extracellular] + Na+ [extracellular] + proline [cytosol] → glutamine [cytosol] + Na+ [cytosol] + proline [extracellular]. HMR_5626, encoded by SLC7A6 or SLC7A5.
- glutamine [cytosol] + threonine [extracellular] → glutamine [extracellular] + threonine [cytosol]. HMR_5497, encoded by SLC7A5 or SLC3A2.
- glutamine [extracellular] + Na+ [extracellular] + valine [cytosol] → glutamine [cytosol] + Na+ [cytosol] + valine [extracellular]. HMR_5628, encoded by SLC7A6 or SLC7A5.
- glutamine [cytosol] + homoserine [extracellular] → glutamine [extracellular] + homoserine [cytosol]. HMR_5498, encoded by SLC7A5.
- glutamine [extracellular] + Na+ [extracellular] + threonine [cytosol] → glutamine [cytosol] + Na+ [cytosol] + threonine [extracellular]. HMR_5629, encoded by SLC7A6 or SLC1A5.
- glutamine [cytosol] + isoleucine [extracellular] → glutamine [extracellular] + isoleucine [cytosol]. HMR_5499, encoded by SLC7A5.
- glutamine [extracellular] + homoserine [cytosol] + Na+ [extracellular] → glutamine [cytosol] + homoserine [extracellular] + Na+ [cytosol]. HMR_5630, encoded by SLC7A6 or SLC7A5.
- glutamine [cytosol] + Na+ [extracellular] + serine [extracellular] → glutamine [extracellular] + Na+ [cytosol] + serine [cytosol]. HMR_5634, encoded by SLC7A6 or SLC1A5.
- glutamine [extracellular] + isoleucine [cytosol] + Na+ [extracellular] → glutamine [cytosol] + isoleucine [extracellular] + Na+ [cytosol]. HMR_5631, encoded by SLC7A6 or SLC7A5.
- glutamine [cytosol] + methionine [extracellular] + Na+ [extracellular] → glutamine [extracellular] + methionine [cytosol] + Na+ [cytosol]. HMR_5649, encoded by SLC7A6 or SLC7A5.
- glutamine [extracellular] + lysine [cytosol] + Na+ [extracellular] → glutamine [cytosol] + lysine [extracellular] + Na+ [cytosol]. HMR_5837, encoded by SLC7A6.
- glutamine [cytosol] + Na+ [extracellular] + tryptophan [extracellular] → glutamine [extracellular] + Na+ [cytosol] + tryptophan [cytosol]. HMR_5664, encoded by SLC7A6 or SLC7A5.
- glutamine [extracellular] + Na+ [extracellular] + ornithine [cytosol] → glutamine [cytosol] + Na+ [cytosol] + ornithine [extracellular]. HMR_5839, encoded by SLC7A6.
- glutamine [cytosol] + Na+ [extracellular] + phenylalanine [extracellular] → glutamine [extracellular] + Na+ [cytosol] + phenylalanine [cytosol]. HMR_5679, encoded by SLC7A6.
- glutamine [extracellular] + histidine [cytosol] + Na+ [extracellular] → glutamine [cytosol] + histidine [extracellular] + Na+ [cytosol]. HMR_5840, encoded by SLC7A6.
- glutamine [cytosol] + Na+ [extracellular] + tyrosine [extracellular] → glutamine [extracellular] + Na+ [cytosol] + tyrosine [cytosol]. HMR_5694, encoded by SLC7A6.
- citrulline [cytosol] + glutamine [extracellular] + Na+ [extracellular] → citrulline [extracellular] + glutamine [cytosol] + Na+ [cytosol]. HMR_5841, encoded by SLC7A6.
- citrulline [extracellular] → citrulline [cytosol]. (reversible), encoded by SLC7A2.
- citrulline [cytosol] → citrulline [extracellular]. HMR_4849, encoded by SLC7A2.
- citrulline [extracellular] + lysine [cytosol] → citrulline [cytosol] + lysine [extracellular]. (reversible), encoded by SLC7A6 or SLC7A5.
- citrulline [cytosol] + lysine [extracellular] → citrulline [extracellular] + lysine [cytosol]. HMR_5581, encoded by SLC7A6 or SLC7A5.
- citrulline [extracellular] + histidine [cytosol] → citrulline [cytosol] + histidine [extracellular]. (reversible), encoded by SLC7A6 or SLC7A5.
- citrulline [cytosol] + histidine [extracellular] → citrulline [extracellular] + histidine [cytosol]. HMR_5586, encoded by SLC7A6 or SLC7A5.
- histidine [cytosol] → histidine [extracellular]. HMR_5070, encoded by SLC7A2 or SLC7A5 or SLC36A1 or SLC7A1 or SLC43A1 or SLC43A2.
- histidine [extracellular] + Na+ [extracellular] → histidine [cytosol] + Na+ [cytosol]. HMR_5333, encoded by SLC38A2 or SLC6A14.

Subsystem: Transport reactions